Cardiolipin Biosynthesis CL(8:0/15:0/i-16:0/21:0) (SMP0231880, PW233623)

Organism: Homo sapiens
Category: Metabolite Pathway / Metabolic

Summary
Cardiolipin (CL) is an important component of the inner mitochondrial membrane where it constitutes about 20% of the total lipid composition. It is essential for the optimal function of numerous enzymes that are involved in mitochondrial energy metabolism (Wikipedia). Cardiolipin biosynthesis occurs mainly in the mitochondria, but there also exists an alternative synthesis route for CDP-diacylglycerol that takes place in the endoplasmic reticulum. This second route may supplement this pathway. All membrane-localized enzymes are coloured dark green in the image. First, dihydroxyacetone phosphate (or glycerone phosphate) from glycolysis is used by the cytosolic enzyme glycerol-3-phosphate dehydrogenase [NAD(+)] to synthesize sn-glycerol 3-phosphate. Second, the mitochondrial outer membrane enzyme glycerol-3-phosphate acyltransferase esterifies an acyl-group to the sn-1 position of sn-glycerol 3-phosphate to form 1-acyl-sn-glycerol 3-phosphate (lysophosphatidic acid or LPA). Third, the enzyme 1-acyl-sn-glycerol-3-phosphate acyltransferase converts LPA into phosphatidic acid (PA or 1,2-diacyl-sn-glycerol 3-phosphate) by esterifying an acyl-group to the sn-2 position of the glycerol backbone. PA is then transferred to the inner mitochondrial membrane to continue cardiolipin synthesis. Fourth, magnesium-dependent phosphatidate cytidylyltransferase catalyzes the conversion of PA into CDP-diacylglycerol. Fifth, CDP-diacylglycerol--glycerol-3-phosphate 3-phosphatidyltransferase synthesizes phosphatidylglycerophosphate (PGP). Sixth, phosphatidylglycerophosphatase and protein-tyrosine phosphatase dephosphorylates PGP to form phosphatidylglycerol (PG). Last, cardiolipin synthase catalyzes the synthesis of cardiolipin by transferring a phosphatidyl group from a second CDP-diacylglycerol to PG. It requires a divalent metal cation cofactor.

Reactions among these elements
1. Dihydroxyacetone phosphate + NADH => Glycerol 3-phosphate + NAD; catalyst: Glycerol-3-phosphate dehydrogenase [NAD(+)], cytoplasmic (GPD1)
2. Octanoyl-CoA + Glycerol 3-phosphate => Coenzyme A + LysoPA(8:0/0:0); catalyst: Glycerol-3-phosphate acyltransferase (GPAM)
3. LysoPA(8:0/0:0) + Pentadecanoyl-CoA => Coenzyme A + PA(8:0/15:0); catalyst: 1-Acyl-sn-glycerol-3-phosphate acyltransferase epsilon

Proteins
Glycerol-3-phosphate dehydrogenase [NAD(+)], cytoplasmic (GPD1, P21695); 1-Acyl-sn-glycerol-3-phosphate acyltransferase epsilon (AGPAT5, Q9NUQ2); Phosphatidate cytidylyltransferase 2 (CDS2, O95674); CDP-diacylglycerol--glycerol-3-phosphate 3-phosphatidyltransferase, mitochondrial (PGS1, Q32NB8); Phosphatidylglycerophosphatase and protein-tyrosine phosphatase 1 (PTPMT1, Q8WUK0); Cardiolipin synthase (CRLS1, Q9UJA2); Glycerol-3-phosphate acyltransferase

Genes in the diagram
GPAM

Metabolites
Coenzyme A; Cytidine monophosphate; Cytidine triphosphate; Dihydroxyacetone phosphate; Glycerol 3-phosphate; Hydrogen Ion; LysoPA(8:0/0:0); NAD; NADH; Octanoyl-CoA; PA(8:0/15:0); Pentadecanoyl-CoA; PG(16:0/16:0); Phosphate; Pyrophosphate; Water

References
PMID 16678169, PMID 21173190, PMID 22409430, PMID 18238778, PMID 16460752, PMID 24549054, PMID 7772607, PMID 14702039, PMID 17974005